Lipopolysaccharide biosynthesis in Escherichia coli P0302308 1
Subsystem of AGORA2 Escherichia coli P0302308 1, a genome-scale metabolic model of Escherichia coli P0302308 1, version 2.01. It holds 30 reactions and 23 genes.

1. 3-deoxy-D-manno-octulosonic-acid 8-phosphate synthease, reversible (KDOPSr), EC 2.5.1.55
   D-Arabinose 5-phosphate + H2O + Phosphoenolpyruvate ⇌ 3-Deoxy-D-manno-octulosonate 8-phosphate + phosphate  (cytosol)
   Genes: ECP03023081_RS10490

2. 3-deoxy-manno-octulosonate-8-phosphatase (KDOPP), EC 3.1.3.45
   H2O + 3-Deoxy-D-manno-octulosonate 8-phosphate → 3-Deoxy-D-manno-2-octulosonate + phosphate  (cytosol)
   Genes: ECP03023081_RS20905

3. 3-deoxy-manno-octulosonate cytidylyltransferase (KDOCT2), EC 2.7.7.38
   CTP + 3-Deoxy-D-manno-2-octulosonate → CMP-3-deoxy-D-manno-octulosonate + Diphosphate  (cytosol)
   Genes: ECP03023081_RS09030

4. 3-deoxy-D-manno-octulosonic acid transferase (CDOSKT), EC 2.4.99.13
   CMP-3-deoxy-D-manno-octulosonate + KDO-lipid IV(A) ⇌ CMP + H+ + KDO(2)-lipid IV(A)  (cytosol)

5. Endotoxin Synthesis (lauroyl transferase) (EDTXS1), EC 2.3.1.-
   Dodecanoyl-ACP (n-C12:0ACP) + KDO(2)-lipid IV(A) → acyl carrier protein + KDO(2)-lipid IV(A) with laurate  (cytosol)
   Genes: ECP03023081_RS16570 or ECP03023081_RS02065 or ECP03023081_RS13755 or ECP03023081_RS09760

6. Endotoxin Synthesis (myristoyl transferase) (EDTXS2), EC 2.3.1.-
   KDO(2)-lipid IV(A) with laurate + Myristoyl-ACP (n-C14:0ACP) → acyl carrier protein + KDO(2)-lipid (A)  (cytosol)

7. heptosyltransferase I (LPS core synthesis) (HEPT1), EC 2.4.1.-
   ADP-L-glycero-D-manno-heptose + KDO(2)-lipid (A) → ADP + H+ + heptosyl-kdo2-lipidA  (cytosol)
   Genes: ECP03023081_RS06530

8. heptosyltransferase II (LPS core synthesis) (HEPT2), EC 2.4.1.-
   ADP-L-glycero-D-manno-heptose + heptosyl-kdo2-lipidA → ADP + H+ + heptosyl-heptosyl-kdo2-lipidA  (cytosol)
   Genes: ECP03023081_RS06525

9. LPS heptose kinase I (LPS core synthesis) (HEPK1), EC 2.7.1.166
   ATP + heptosyl-heptosyl-kdo2-lipidA → ADP + H+ + phospho-heptosyl-heptosyl-kdo2-lipidA  (cytosol)
   Genes: ECP03023081_RS06560

10. heptosyltransferase III (LPS core synthesis) (HEPT3), EC 2.4.1.-
   ADP-L-glycero-D-manno-heptose + phospho-heptosyl-heptosyl-kdo2-lipidA → ADP + H+ + heptosyl-phospho-heptosyl-heptosyl-kdo2-lipidA  (cytosol)
   Genes: ECP03023081_RS06570

11. LPS heptose kinase II (LPS core synthesis) (HEPK2), EC 2.7.1.167
   ATP + heptosyl-phospho-heptosyl-heptosyl-kdo2-lipidA → ADP + H+ + phospho-heptosyl-phospho-heptosyl-heptosyl-kdo2-lipidA  (cytosol)
   Genes: ECP03023081_RS06550

12. 3-deoxy-D-manno-octulosonic acid transferase III (LPS core biosynthesis) (MOAT3C), EC 2.4.99.12
   CMP-3-deoxy-D-manno-octulosonate + phospho-heptosyl-phospho-heptosyl-heptosyl-kdo2-lipidA → CMP + H+ + kdo-phospho-heptosyl-phospho-heptosyl-heptosyl-kdo2-lipidA  (cytosol)

13. rhamnosyltransferase I (LPS core biosynthesis) (RHAT1), EC 2.4.1.-
   dTDP-L-rhamnose + kdo-phospho-heptosyl-phospho-heptosyl-heptosyl-kdo2-lipidA → dTDP + H+ + inner core oligosaccharide lipid A (E coli)  (cytosol)

14. glucosyltransferase I (LPS core synthesis) (GLCTR1), EC 2.4.1.-
   inner core oligosaccharide lipid A (E coli) + UDPglucose → glucosyl-inner core oligosaccharide lipid A + H+ + UDP  (cytosol)
   Genes: ECP03023081_RS06565

15. galactosyltransferase I (LPS core synthesis) (GALT1), EC 2.4.1.-
   glucosyl-inner core oligosaccharide lipid A + UDPglucose → galactosyl-glucosyl-inner core oligosaccharide lipid A + H+ + UDP  (cytosol)

16. glucosyltransferase II (LPS core synthesis) (GLCTR2), EC 2.4.1.-
   galactosyl-glucosyl-inner core oligosaccharide lipid A + UDPglucose → glucosyl-galactosyl-glucosyl-inner core oligosaccharide lipid A + H+ + UDP  (cytosol)
   Genes: ECP03023081_RS06555

17. glucosyltransferase III (LPS core synthesis) (GLCTR3), EC 2.4.1.-
   glucosyl-galactosyl-glucosyl-inner core oligosaccharide lipid A + UDPglucose → glucosyl-glucosyl-galactosyl-glucosyl-inner core oligosaccharide lipid A + H+ + UDP  (cytosol)

18. heptosyltransferase IV (LPS core synthesis) (HEPT4), EC 2.4.1.56
   ADP-L-glycero-D-manno-heptose + glucosyl-glucosyl-galactosyl-glucosyl-inner core oligosaccharide lipid A → ADP + core oligosaccharide lipid A + H+  (cytosol)
   Genes: ECP03023081_RS06540

19. 3-deoxy-D-manno-octulosonic acid transferase (MOAT), EC 2.4.99.12
   CMP-3-deoxy-D-manno-octulosonate + 2,3,23-Tetrakis(beta-hydroxymyristoyl)-D-glucosaminyl-1,6-beta-D-glucosamine 1,4-bisphosphate → CMP + H+ + KDO-lipid IV(A)  (cytosol)

20. sedoheptulose 7-phosphate isomerase (reversible) (S7PIr), EC 5.3.1.-
   Sedoheptulose 7-phosphate ⇌ D-Glycero-D-manno-heptose 7-phosphate  (cytosol)

21. D-glycero-D-manno-heptose 7-phosphate kinase (GMHEPK), EC 2.7.1.167, 2.7.7.70
   ATP + D-Glycero-D-manno-heptose 7-phosphate → ADP + D-Glycero-D-manno-heptose 1,7-bisphosphate + H+  (cytosol)

22. D-glycero-D-manno-heptose 1,7-bisphosphate phosphatase (GMHEPPA), EC 3.1.3.82, 3.1.3.83
   D-Glycero-D-manno-heptose 1,7-bisphosphate + H2O → D-Glycero-D-manno-heptose 1-phosphate + phosphate  (cytosol)
   Genes: ECP03023081_RS03715

23. D-glycero-D-manno-hepose 1-phosphate adenyltransferase (GMHEPAT), EC 2.7.1.167, 2.7.7.70
   ATP + D-Glycero-D-manno-heptose 1-phosphate + H+ → ADP-D-glycero-D-manno-heptose + Diphosphate  (cytosol)

24. ADP-D-glycero-D-manno-heptose epimerase (AGMHE), EC 5.1.3.20
   ADP-D-glycero-D-manno-heptose → ADP-L-glycero-D-manno-heptose  (cytosol)
   Genes: ECP03023081_RS06520

25. dTDP-4-dehydrorhamnose reductase, reversible (TDPDRRr), EC 1.1.1.133
   dTDP-4-dehydro-6-deoxy-L-mannose(2-) + H+ + NADPH ⇌ dTDP-L-rhamnose + NADP+  (cytosol)
   Genes: ECP03023081_RS14705

26. UDP-3-O-acetylglucosamine deacetylase (UHGADA), EC 3.5.1.108
   H2O + UDP-3-O-(3-hydroxytetradecanoyl)-N-acetylglucosamine → Acetate + UDP-3-O-(3-hydroxytetradecanoyl)-D-glucosamine  (cytosol)
   Genes: ECP03023081_RS03105

27. UDP-3-O-(3-hydroxymyristoyl)glucosamine acyltransferase (U23GAAT), EC 2.3.1.191
   (R)-3-Hydroxytetradecanoyl-[acyl-carrier protein] + UDP-3-O-(3-hydroxytetradecanoyl)-D-glucosamine → acyl carrier protein + H+ + UDP-2,3-bis(3-hydroxytetradecanoyl)glucosamine  (cytosol)
   Genes: ECP03023081_RS03595

28. Lipid A disaccaride synthase (LPADSS), EC 2.4.1.182
   2,3-Bis(3-hydroxytetradecanoyl)-beta-D-glucosaminyl 1-phosphate + UDP-2,3-bis(3-hydroxytetradecanoyl)glucosamine → H+ + Lipid A Disaccharide + UDP  (cytosol)
   Genes: ECP03023081_RS03610

29. Tetraacyldisaccharide 4kinase (TDSK), EC 2.7.1.130
   ATP + Lipid A Disaccharide → ADP + H+ + 2,3,23-Tetrakis(beta-hydroxymyristoyl)-D-glucosaminyl-1,6-beta-D-glucosamine 1,4-bisphosphate  (cytosol)
   Genes: ECP03023081_RS09015

30. UDP-sugar hydrolase (USHD), EC 3.6.1.45
   H2O + UDP-2,3-bis(3-hydroxytetradecanoyl)glucosamine → 2 H+ + 2,3-Bis(3-hydroxytetradecanoyl)-beta-D-glucosaminyl 1-phosphate + UMP  (cytosol)
   Genes: ECP03023081_RS05570